Path2Models BMID000000142526: Styrene degradation
Organism: Streptococcus agalactiae serotype Ia (strain GD201008-001)
2 reactions and 1 gene.
The model assigns no subsystems; reactions are grouped by the KEGG pathway of their KEGG reaction, so a group may be only a fragment of its pathway. Arrows are two-way because the pipeline did not curate directions.

1. 2-phenylacetamide amidohydrolase, EC 3.5.1.4
   H(+) + H2O + 2-phenylacetamide <-> H(+) + NH4(+) + phenylacetate  (intracellular)
   Genes: A964_1517
   KEGG R02540

2. R05551, EC 3.5.1.4, 3.5.1.49
   H2O + acrylamide <-> acrylate + NH4(+)  (intracellular)
   Genes: A964_1517
   KEGG R05551